Tyrosine metabolism in an organism or community that the file does not name
Subsystem of AAA028P02 (celawson87/reverseEcology), a genome-scale metabolic model of an organism or community that the file does not name. It holds 4 reactions and 3 genes.
The model file names no subsystems; reactions are grouped by the subsystem or pathway that their identifiers have in BiGG, VMH, KEGG or MetaCyc, so a group may be only a fragment of its pathway.

1. 5-carboxymethyl-2-hydroxymuconic-semialdehyde:NAD+ oxidoreductase, EC 1.1.1.312, 1.2.1.45, 1.2.1.60
   H2O + NAD + 5-Carboxymethyl-2-hydroxymuconic semialdehyde => NADH + 2 H+ + 5-Carboxymethyl-2-hydroxymuconate  (cytosol)
   Genes: AAA028P02_CDS_1932

2. L-Tyrosine carboxy-lyase, EC 4.1.1.25, 4.1.1.28
   H+ + L-Tyrosine => CO2 + Tyramine  (cytosol)
   Genes: AAA028P02_CDS_997

3. 5-Oxopent-3-ene-1,2,5-tricarboxylate carboxy-lyase, EC 4.1.1.68
   H+ + 5-Carboxy-2-oxohept-3-enedioate => CO2 + 2-Hydroxyhepta-2,4-dienedioate  (cytosol)
   Genes: AAA028P02_CDS_1934

4. rxn02885, EC 5.3.2.M1, 5.3.3.-
   2-Hydroxyhepta-2,4-dienedioate => 2-Oxohept-3-enedioate  (cytosol)
   Genes: AAA028P02_CDS_1934

Genes: AAA028P02_CDS_1932, AAA028P02_CDS_997, AAA028P02_CDS_1934